Biotin metabolism in Veillonella denticariosi JCM 15641
Subsystem of 1298594.4 (emmamglass/ProbioticsAndWomensHealth), a genome-scale metabolic model of Veillonella denticariosi JCM 15641. It holds 6 reactions and 6 genes.
The model file names no subsystems; reactions are grouped by the subsystem or pathway that their identifiers have in BiGG, VMH, KEGG or MetaCyc, so a group may be only a fragment of its pathway.
Gene identifiers with a prefix, such as wci:WS105_0555, appear to be sequence matches in KEGG and can belong to other species.

1. Biotin:CoA ligase (AMP-forming), EC 6.2.1.11, 6.3.4.10, 6.3.4.11
   BIOT + ATP => Biotinyl-5-AMP + PPi  (cytosol)
   Genes: vrm:44547418_00526 or wci:WS105_0555

2. Biotinyl-5'-AMP:apo-[carboxylase] ligase (AMP-forming), EC 6.3.4.10, 6.3.4.11, 6.3.4.15
   Apo-[carboxylase] + Biotinyl-5-AMP <=> Holo-[carboxylase] + AMP + 2 H+  (cytosol)
   Genes: vrm:44547418_00526 or wci:WS105_0555

3. 6-Carboxyhyxanoate:CoA ligase (AMP-forming), EC 6.2.1.14
   Pimelate + ATP + CoA => Pimeloyl-CoA + PPi + AMP + H+  (cytosol)
   Genes: vrm:44547418_01018

4. 6-Carboxyhexanoyl-Coa:L-Alanine C-Carboxyhexanoyltransferase (Decarboxylating), EC 2.3.1.47
   L-Alanine + H+ + Pimeloyl-CoA <=> 8-Amino-7-oxononanoate + CoA + CO2  (cytosol)
   Genes: vrm:44547418_01017

5. 7,8-diaminonanoate transaminase, EC 2.6.1.62
   8-Amino-7-oxononanoate + S-Adenosyl-L-methionine <=> S-Adenosyl-4-methylthio-2-oxobutanoate + 7-8-Diaminononanoate  (cytosol)
   Genes: vrm:44547418_00256

6. 7,8-Diaminononanoate:carbon-dioxide cyclo-ligase, EC 6.3.3.3
   7-8-Diaminononanoate + ATP + CO2 => Dethiobiotin + ADP + Phosphate + 3 H+  (cytosol)
   Genes: vrm:44547418_00255

Genes: vrm:44547418_00255, vrm:44547418_00526, wci:WS105_0555, vrm:44547418_01018, vrm:44547418_00256, vrm:44547418_01017